A KEGG organism pathway
Organism: Lactuca sativa (garden lettuce) (Eukaryotes > Plants > Eudicots > Daisy family)
The steps and any description are KEGG's general ones. This genome's genes are matched to them by orthology.

Reaction sequence 1:
(1) CO2 + D-Ribulose 1,5-bisphosphate => 3-Phospho-D-glycerate. D-Ribulose 1,5-bisphosphate + CO2 + H2O <=> 2 3-Phospho-D-glycerate (R00024, EC 4.1.1.39). Catalysed by ribulose-bisphosphate carboxylase large chain: 122196623, 122197162, 122197191, 122197377, 122197868, 128126402, 128126418, 128127050, 128128499, 128129244, 128132597, 128132601, 128133221, 128133325, 128133327, rbcL (3772894); ribulose-bisphosphate carboxylase small chain: 111900246, 111908248, 111908249, 111908250, 111908252, 111908253, 111913872, 111917913.
(2) 3-Phospho-D-glycerate <=> 3-Phospho-D-glyceroyl phosphate. ATP + 3-Phospho-D-glycerate <=> ADP + 3-Phospho-D-glyceroyl phosphate (R01512, EC 2.7.2.3). Catalysed by phosphoglycerate kinase: 111884980, 111897065, 111916370.
(3) 3-Phospho-D-glyceroyl phosphate <=> D-Glyceraldehyde 3-phosphate. D-Glyceraldehyde 3-phosphate + Orthophosphate + NAD+ <=> 3-Phospho-D-glyceroyl phosphate + NADH + H+ (R01061, EC 1.2.1.12). Catalysed by glyceraldehyde 3-phosphate dehydrogenase (phosphorylating): LOC111878875 (111878875), LOC111881560 (111881560), LOC111884967 (111884967), LOC111884969 (111884969), LOC111893231 (111893231), LOC111918310 (111918310), LOC111921666 (111921666). Alternatively: D-Glyceraldehyde 3-phosphate + Orthophosphate + NADP+ <=> 3-Phospho-D-glyceroyl phosphate + NADPH + H+ (R01063, EC 1.2.1.13). Catalysed by glyceraldehyde-3-phosphate dehydrogenase (NADP+) (phosphorylating): 111886224, GAPB (111921246).
(4) D-Glyceraldehyde 3-phosphate <=> Glycerone phosphate (R01015, EC 5.3.1.1). Catalysed by triosephosphate isomerase (TIM): 111875957, LOC111877527 (111877527), LOC111878528 (111878528), TIM (111879203), 111884895, 111887175, LOC111889525 (111889525), LOC111895820 (111895820), LOC111899578 (111899578), LOC111905421 (111905421), LOC111914237 (111914237), 111921778, LOC128127193 (128127193), 128133607.
(5) D-Glyceraldehyde 3-phosphate + Glycerone phosphate <=> D-Fructose 1,6-bisphosphate. D-Fructose 1,6-bisphosphate <=> Glycerone phosphate + D-Glyceraldehyde 3-phosphate (R01068, EC 4.1.2.13). Catalysed by fructose-bisphosphate aldolase, class I: LOC111876064 (111876064), LOC111880432 (111880432), LOC111894420 (111894420), LOC111906577 (111906577), LOC111911266 (111911266), LOC111913347 (111913347), LOC111920372 (111920372).
(6) D-Fructose 1,6-bisphosphate => D-Fructose 6-phosphate. D-Fructose 1,6-bisphosphate + H2O <=> D-Fructose 6-phosphate + Orthophosphate (R00762, EC 3.1.3.11). Catalysed by fructose-1,6-bisphosphatase I: 111887115, 111889456, FBP (111890618), 111899048.
(7) D-Fructose 6-phosphate + D-Glyceraldehyde 3-phosphate <=> D-Erythrose 4-phosphate + D-Xylulose 5-phosphate (R01067, EC 2.2.1.1). Catalysed by transketolase: 111876927, 111921640.
(8) D-Erythrose 4-phosphate + Glycerone phosphate => Sedoheptulose 1,7-bisphosphate. Sedoheptulose 1,7-bisphosphate <=> Glycerone phosphate + D-Erythrose 4-phosphate (R01829, EC 4.1.2.13). Catalysed by fructose-bisphosphate aldolase, class I: LOC111876064, LOC111880432, LOC111894420, LOC111906577, LOC111911266, LOC111913347, LOC111920372.
(9) From the product of step 7: D-Erythrose 4-phosphate + D-Fructose 6-phosphate <=> Sedoheptulose 7-phosphate + D-Glyceraldehyde 3-phosphate. Sedoheptulose 7-phosphate + D-Glyceraldehyde 3-phosphate <=> D-Erythrose 4-phosphate + D-Fructose 6-phosphate (R08575, EC 2.2.1.2). Catalysed by transaldolase: 111903873, TRA2 (111912341).
(10) From the product of step 8: Sedoheptulose 1,7-bisphosphate => Sedoheptulose 7-phosphate. Sedoheptulose 1,7-bisphosphate + H2O <=> Sedoheptulose 7-phosphate + Orthophosphate (R01845, EC 3.1.3.37). Catalysed by sedoheptulose-bisphosphatase: SBPASE (111901300).
(11) Sedoheptulose 7-phosphate + D-Glyceraldehyde 3-phosphate <=> D-Ribose 5-phosphate + D-Xylulose 5-phosphate (R01641, EC 2.2.1.1). Catalysed by transketolase: 111876927, 111921640.
(12) D-Ribose 5-phosphate <=> D-Ribulose 5-phosphate (R01056, EC 5.3.1.6). Catalysed by ribose 5-phosphate isomerase A: EMB3119 (111904403), LOC111905483 (111905483), LOC111911291 (111911291), LOC111912585 (111912585), 128129551.
(13) From the product of step 11: D-Xylulose 5-phosphate <=> D-Ribulose 5-phosphate. D-Ribulose 5-phosphate <=> D-Xylulose 5-phosphate (R01529, EC 5.1.3.1). Catalysed by ribulose-phosphate 3-epimerase: 111912179, 111912872, 111916739.
(14) D-Ribulose 5-phosphate => D-Ribulose 1,5-bisphosphate. ATP + D-Ribulose 5-phosphate <=> ADP + D-Ribulose 1,5-bisphosphate (R01523, EC 2.7.1.19). Catalysed by phosphoribulokinase: PRK (111882958), LOC111887521 (111887521).

Reaction sequence 2:
(1) D-Ribulose 1,5-bisphosphate => 2-Phosphoglycolate + 3-Phospho-D-glycerate. D-Ribulose 1,5-bisphosphate + Oxygen <=> 3-Phospho-D-glycerate + 2-Phosphoglycolate (R03140, EC 4.1.1.39). Catalysed by ribulose-bisphosphate carboxylase large chain: 122196623, 122197162, 122197191, 122197377, 122197868, 128126402, 128126418, 128127050, 128128499, 128129244, 128132597, 128132601, 128133221, 128133325, 128133327, rbcL; ribulose-bisphosphate carboxylase small chain: 111900246, 111908248, 111908249, 111908250, 111908252, 111908253, 111913872, 111917913.
(2) 2-Phosphoglycolate => Glycolate. 2-Phosphoglycolate + H2O <=> Glycolate + Orthophosphate (R01334, EC 3.1.3.18). Catalysed by phosphoglycolate phosphatase: PGLP2 (111883666), 111893893, 111902990.
(3) Glycolate + Oxygen <=> Glyoxylate + Hydrogen peroxide (R00475, EC 1.1.3.15). Catalysed by (S)-2-hydroxy-acid oxidase: 111889738, 111910357, 111910358, 111912464, 111914719.
(4) Hydrogen peroxide => Oxygen. 2 Hydrogen peroxide <=> Oxygen + 2 H2O (R00009, EC 1.11.1.6). Catalysed by catalase: LOC111878431 (111878431), LOC111878432 (111878432).
(5) From the product of step 3: Glyoxylate + L-Glutamate => 2-Oxoglutarate + Glycine. Glycine + 2-Oxoglutarate <=> Glyoxylate + L-Glutamate (R00372, EC 2.6.1.4, 2.6.1.44). Catalysed by alanine-glyoxylate transaminase / (R)-3-amino-2-methylpropionate-pyruvate transaminase: LOC111896211 (111896211), LOC111918915 (111918915), LOC111920617 (111920617); alanine-glyoxylate transaminase / serine-glyoxylate transaminase / serine-pyruvate transaminase: AGT (111881126); glutamate--glyoxylate aminotransferase: AOAT2 (111882299).
* Alternative to step 5: Glyoxylate => Glycine. L-Alanine + Glyoxylate <=> Pyruvate + Glycine (R00369, EC 2.6.1.44). Catalysed by alanine-glyoxylate transaminase / (R)-3-amino-2-methylpropionate-pyruvate transaminase: LOC111896211, LOC111918915, LOC111920617; alanine-glyoxylate transaminase / serine-glyoxylate transaminase / serine-pyruvate transaminase: AGT; glutamate--glyoxylate aminotransferase: AOAT2.
(6) Glycine => L-Serine. 5,10-Methylenetetrahydrofolate + Glycine + H2O <=> Tetrahydrofolate + L-Serine (R00945, EC 2.1.2.1). Catalysed by glycine hydroxymethyltransferase: 111877987, 111891699, 111895989, 111898854, SHM4 (111905148), 111913660, 111917204.
(7) L-Serine + Glyoxylate <=> Hydroxypyruvate + Glycine (R00588, EC 2.6.1.45). Catalysed by alanine-glyoxylate transaminase / serine-glyoxylate transaminase / serine-pyruvate transaminase: AGT.
(8) Hydroxypyruvate => D-Glycerate. D-Glycerate + NAD+ <=> Hydroxypyruvate + NADH + H+ (R01388, EC 1.1.1.29, 1.1.1.81). Catalysed by glycerate dehydrogenase: HPR (111884270); glyoxylate/hydroxypyruvate reductase: 111908205, 111920772, HPR3 (111920773). Alternatively: D-Glycerate + NADP+ <=> Hydroxypyruvate + NADPH + H+ (R01392, EC 1.1.1.79, 1.1.1.81). Catalysed by glyoxylate/hydroxypyruvate reductase: 111908205, 111920772, HPR3; glyoxylate/succinic semialdehyde reductase: GLYR1 (111878747), GLYR2 (111910325).
(9) D-Glycerate => 3-Phospho-D-glycerate. ATP + D-Glycerate <=> ADP + 3-Phospho-D-glycerate (R01514, EC 2.7.1.31). Catalysed by D-glycerate 3-kinase: LOC111909315 (111909315).
(10) From the product of step 7: Glycine => Ammonia. Glycine + Tetrahydrofolate + NAD+ <=> 5,10-Methylenetetrahydrofolate + Ammonia + CO2 + NADH + H+ (R01221, EC 1.4.1.27). Catalysed by glycine cleavage system P protein (glycine dehydrogenase): 111883291, GLDP1 (111917240); dihydrolipoyl dehydrogenase: LOC111882212 (111882212), LOC111890754 (111890754), LOC111890875 (111890875), LOC111909218 (111909218); glycine cleavage system T protein (aminomethyltransferase): LOC111890942 (111890942); glycine cleavage system H protein: 111883680, 111907362, 111909702.

Reaction sequence 3:
(1) beta-D-Glucose 6-phosphate => D-Glucono-1,5-lactone 6-phosphate. beta-D-Glucose 6-phosphate + NADP+ <=> D-Glucono-1,5-lactone 6-phosphate + NADPH + H+ (R02736, EC 1.1.1.363, 1.1.1.49). Catalysed by glucose-6-phosphate 1-dehydrogenase: 111889827, 111898143, G6PD1 (111900469). Alternatively: beta-D-Glucose 6-phosphate + NAD+ <=> D-Glucono-1,5-lactone 6-phosphate + NADH + H+ (R10907, EC 1.1.1.363). Catalysed by glucose-6-phosphate 1-dehydrogenase: 111889827, 111898143, G6PD1.
(2) D-Glucono-1,5-lactone 6-phosphate => 6-Phospho-D-gluconate. D-Glucono-1,5-lactone 6-phosphate + H2O <=> 6-Phospho-D-gluconate (R02035, EC 3.1.1.31). Catalysed by 6-phosphogluconolactonase: 111892952, 111892955, 111903406, PGL1 (111912973).
(3) 6-Phospho-D-gluconate => D-Ribulose 5-phosphate. 6-Phospho-D-gluconate + NADP+ <=> D-Ribulose 5-phosphate + CO2 + NADPH + H+ (R01528, EC 1.1.1.44). Catalysed by 6-phosphogluconate dehydrogenase: LOC111876659 (111876659), LOC111918769 (111918769). Alternatively: 6-Phospho-D-gluconate + NAD+ <=> D-Ribulose 5-phosphate + CO2 + NADH + H+ (R10221, EC 1.1.1.343). Catalysed by 6-phosphogluconate dehydrogenase: LOC111876659, LOC111918769.
(4) D-Ribulose 5-phosphate <=> D-Xylulose 5-phosphate. Reaction R01529 (111912179, 111912872, 111916739), as in step 13 of reaction sequence 1.
(5) From the product of step 3: D-Ribulose 5-phosphate <=> D-Ribose 5-phosphate. Reaction R01056 (EMB3119, LOC111905483, LOC111911291, LOC111912585, 128129551), as in step 12 of reaction sequence 1.
(6) D-Ribose 5-phosphate + D-Xylulose 5-phosphate <=> Sedoheptulose 7-phosphate + D-Glyceraldehyde 3-phosphate. Reaction R01641 (111876927, 111921640), as in step 11 of reaction sequence 1.
(7) Sedoheptulose 7-phosphate + D-Glyceraldehyde 3-phosphate <=> D-Erythrose 4-phosphate + D-Fructose 6-phosphate. Reaction R08575 (111903873, TRA2), as in step 9 of reaction sequence 1.
(8) D-Erythrose 4-phosphate + D-Xylulose 5-phosphate <=> D-Fructose 6-phosphate + D-Glyceraldehyde 3-phosphate. Reaction R01067 (111876927, 111921640), as in step 7 of reaction sequence 1.
(9) D-Fructose 6-phosphate <=> alpha-D-Glucose 6-phosphate. alpha-D-Glucose 6-phosphate <=> D-Fructose 6-phosphate (R13199, EC 5.3.1.9). Catalysed by glucose-6-phosphate isomerase: 111890295, PGI1 (111913409).
(10) alpha-D-Glucose 6-phosphate <=> beta-D-Glucose 6-phosphate (R02739, EC 5.3.1.9). Catalysed by glucose-6-phosphate isomerase: 111890295, PGI1.

Reaction sequence 4:
(1) alpha-D-Glucose => alpha-D-Glucose 6-phosphate. ATP + alpha-D-Glucose <=> ADP + alpha-D-Glucose 6-phosphate (R01786, EC 2.7.1.1). Catalysed by hexokinase: LOC111888031 (111888031), HXK3 (111888746), HKL3 (111896250), LOC111900080 (111900080), LOC111903825 (111903825), LOC111910298 (111910298).
(2) alpha-D-Glucose 6-phosphate <=> D-Fructose 6-phosphate. Reaction R13199 (111890295, PGI1), as in step 9 of reaction sequence 3.
(3) D-Fructose 6-phosphate => D-Fructose 1,6-bisphosphate. ATP + D-Fructose 6-phosphate <=> ADP + D-Fructose 1,6-bisphosphate (R00756, EC 2.7.1.11). Catalysed by 6-phosphofructokinase 1: LOC111876612 (111876612), LOC111886168 (111886168), LOC111895239 (111895239), PFK2 (111895437), PFK4 (111905840), LOC111906091 (111906091), LOC111908950 (111908950), LOC111915981 (111915981), LOC111918376 (111918376).
(4) D-Fructose 1,6-bisphosphate <=> Glycerone phosphate + D-Glyceraldehyde 3-phosphate. Reaction R01068 (LOC111876064, LOC111880432, LOC111894420, LOC111906577, LOC111911266, LOC111913347, LOC111920372), as in step 5 of reaction sequence 1.
(5) Glycerone phosphate <=> D-Glyceraldehyde 3-phosphate. Reaction R01015 (111875957, LOC111877527, LOC111878528, TIM, 111884895, 111887175, LOC111889525, LOC111895820, LOC111899578, LOC111905421, LOC111914237, 111921778, LOC128127193, 128133607), as in step 4 of reaction sequence 1.
(6) D-Glyceraldehyde 3-phosphate <=> 3-Phospho-D-glyceroyl phosphate. Reaction R01061 (LOC111878875, LOC111881560, LOC111884967, LOC111884969, LOC111893231, LOC111918310, LOC111921666), as in step 3 of reaction sequence 1. Alternatively: Reaction R01063 (111886224, GAPB), as in step 3 of reaction sequence 1.
(7) 3-Phospho-D-glyceroyl phosphate <=> 3-Phospho-D-glycerate. Reaction R01512 (111884980, 111897065, 111916370), as in step 2 of reaction sequence 1.
(8) 3-Phospho-D-glycerate <=> 2-Phospho-D-glycerate. 2-Phospho-D-glycerate <=> 3-Phospho-D-glycerate (R01518, EC 5.4.2.11, 5.4.2.12). Catalysed by 2,3-bisphosphoglycerate-dependent phosphoglycerate mutase: LOC111891449 (111891449), LOC111909299 (111909299), LOC111917025 (111917025); 2,3-bisphosphoglycerate-independent phosphoglycerate mutase: 111876106, 111885772; 2,3-bisphosphoglycerate-dependent phosphoglycerate mutase: 111891482.
(9) 2-Phospho-D-glycerate <=> Phosphoenolpyruvate. 2-Phospho-D-glycerate <=> Phosphoenolpyruvate + H2O (R00658, EC 4.2.1.11). Catalysed by enolase 1/2/3: 111880332, 111895869, 111898029, 111899814, 111903259, 111905759, 111906568.
(10) Phosphoenolpyruvate => Pyruvate. ATP + Pyruvate <=> ADP + Phosphoenolpyruvate (R00200, EC 2.7.1.40). Catalysed by pyruvate kinase: PKP-BETA1 (111876484), LOC111877096 (111877096), PKP-ALPHA (111888631), LOC111888822 (111888822), LOC111888851 (111888851), LOC111889921 (111889921), LOC111896981 (111896981), LOC111898622 (111898622), LOC111901174 (111901174), LOC111903010 (111903010), LOC111904242 (111904242), LOC111906559 (111906559), LOC111907144 (111907144), LOC111911122 (111911122).

Reaction sequence 5:
(1) Acetyl-CoA + Oxaloacetate <=> Citrate. Citrate + CoA <=> Acetyl-CoA + H2O + Oxaloacetate (R00351, EC 2.3.3.1). Catalysed by citrate synthase: ATCS (111878139), 111886807, 111902469.
(2) Citrate => Isocitrate. Citrate <=> cis-Aconitate + H2O (R01325, EC 4.2.1.3). Catalysed by aconitate hydratase: LOC111902573 (111902573), LOC111912755 (111912755), LOC111919088 (111919088). Then: Isocitrate <=> cis-Aconitate + H2O (R01900, EC 4.2.1.3). Catalysed by aconitate hydratase: LOC111902573, LOC111912755, LOC111919088. Alternatively: Citrate <=> Isocitrate (R01324, EC 4.2.1.3). Catalysed by aconitate hydratase: LOC111902573, LOC111912755, LOC111919088.
(3) Isocitrate => 2-Oxoglutarate. Isocitrate + NADP+ <=> Oxalosuccinate + NADPH + H+ (R01899, EC 1.1.1.42). Catalysed by isocitrate dehydrogenase: LOC111883074 (111883074), LOC111916042 (111916042), LOC111921843 (111921843). Then: Oxalosuccinate <=> 2-Oxoglutarate + CO2 (R00268, EC 1.1.1.42). Catalysed by isocitrate dehydrogenase: LOC111883074, LOC111916042, LOC111921843. Alternatively: Isocitrate + NADP+ <=> 2-Oxoglutarate + CO2 + NADPH + H+ (R00267, EC 1.1.1.42). Catalysed by isocitrate dehydrogenase: LOC111883074, LOC111916042, LOC111921843. Alternatively: Isocitrate + NAD+ <=> 2-Oxoglutarate + CO2 + NADH + H+ (R00709, EC 1.1.1.41). Catalysed by isocitrate dehydrogenase (NAD+): LOC111894097 (111894097), LOC111902550 (111902550), IDH1 (111904644), LOC111907110 (111907110), LOC111915213 (111915213).
(4) 2-Oxoglutarate + Enzyme N6-(lipoyl)lysine => [Dihydrolipoyllysine-residue succinyltransferase] S-succinyldihydrolipoyllysine. 2-Oxoglutarate + Thiamin diphosphate <=> 3-Carboxy-1-hydroxypropyl-ThPP + CO2 (R00621, EC 1.2.4.2). Catalysed by 2-oxoglutarate dehydrogenase E1 component: LOC111887375 (111887375), LOC111921714 (111921714). Then: 3-Carboxy-1-hydroxypropyl-ThPP + Enzyme N6-(lipoyl)lysine <=> [Dihydrolipoyllysine-residue succinyltransferase] S-succinyldihydrolipoyllysine + Thiamin diphosphate (R03316, EC 1.2.4.2). Catalysed by 2-oxoglutarate dehydrogenase E1 component: LOC111887375, LOC111921714. Alternatively: 2-Oxoglutarate + Enzyme N6-(lipoyl)lysine <=> [Dihydrolipoyllysine-residue succinyltransferase] S-succinyldihydrolipoyllysine + CO2 (R01700, EC 1.2.4.2). Catalysed by 2-oxoglutarate dehydrogenase E1 component: LOC111887375, LOC111921714.
(5) [Dihydrolipoyllysine-residue succinyltransferase] S-succinyldihydrolipoyllysine => Succinyl-CoA + Enzyme N6-(dihydrolipoyl)lysine. Succinyl-CoA + Enzyme N6-(dihydrolipoyl)lysine <=> CoA + [Dihydrolipoyllysine-residue succinyltransferase] S-succinyldihydrolipoyllysine (R02570, EC 2.3.1.61). Catalysed by 2-oxoglutarate dehydrogenase E2 component (dihydrolipoamide succinyltransferase): LOC111907862 (111907862), LOC111912761 (111912761).
(6) Enzyme N6-(dihydrolipoyl)lysine => Enzyme N6-(lipoyl)lysine. Enzyme N6-(dihydrolipoyl)lysine + NAD+ <=> Enzyme N6-(lipoyl)lysine + NADH + H+ (R07618, EC 1.8.1.4). Catalysed by dihydrolipoyl dehydrogenase: LOC111882212, LOC111890754, LOC111890875, LOC111909218.
(7) Succinyl-CoA <=> Succinate. GTP + Succinate + CoA <=> GDP + Orthophosphate + Succinyl-CoA (R00432, EC 6.2.1.4). Catalysed by succinyl-CoA synthetase alpha subunit: LOC111884382 (111884382); succinyl-CoA synthetase beta subunit: LOC111881223 (111881223), LOC111893702 (111893702). Alternatively: ITP + Succinate + CoA <=> IDP + Orthophosphate + Succinyl-CoA (R00727, EC 6.2.1.4). Catalysed by succinyl-CoA synthetase alpha subunit: LOC111884382; succinyl-CoA synthetase beta subunit: LOC111881223, LOC111893702.
(8) Succinate <=> Fumarate. Quinone + Succinate <=> Hydroquinone + Fumarate (R02164, EC 1.3.5.1). Catalysed by succinate dehydrogenase (ubiquinone) flavoprotein subunit: 111901866; succinate dehydrogenase (ubiquinone) iron-sulfur subunit: 111883051, 111908866, SDH2-3 (111917716); succinate dehydrogenase (ubiquinone) cytochrome b560 subunit: LOC111920968 (111920968); succinate dehydrogenase (ubiquinone) subunit 4: SDH4 (111896256).
(9) Fumarate <=> (S)-Malate. (S)-Malate <=> Fumarate + H2O (R01082, EC 4.2.1.2). Catalysed by fumarate hydratase, class II: FUM1 (111889042).
(10) (S)-Malate <=> Oxaloacetate. (S)-Malate + NAD+ <=> Oxaloacetate + NADH + H+ (R00342, EC 1.1.1.37). Catalysed by malate dehydrogenase: 111883301, 111896027; malate dehydrogenase: LOC111877758 (111877758), LOC111881009 (111881009), LOC111885116 (111885116), MMDH1 (111919992), LOC111921241 (111921241).

Reaction sequence 6:
(1) Phosphoenolpyruvate => Oxaloacetate. Orthophosphate + Oxaloacetate <=> H2O + Phosphoenolpyruvate + CO2 (R00345, EC 4.1.1.31). Catalysed by phosphoenolpyruvate carboxylase: LOC111889306 (111889306), LOC111893411 (111893411), PPC4 (111910462), LOC111913734 (111913734).
(2) Oxaloacetate <=> L-Aspartate. L-Aspartate + 2-Oxoglutarate <=> Oxaloacetate + L-Glutamate (R00355, EC 2.6.1.1). Catalysed by aspartate aminotransferase, cytoplasmic: ASP3 (111885869), 111918610; aspartate aminotransferase, mitochondrial: ASP1 (111914645).
(3) L-Aspartate <=> Oxaloacetate. Reaction R00355 (ASP3, 111918610, ASP1), as in step 2 of reaction sequence 6.
(4) Oxaloacetate <=> (S)-Malate. Reaction R00342 (111883301, 111896027, LOC111877758, LOC111881009, LOC111885116, MMDH1, LOC111921241), as in step 10 of reaction sequence 5.
(5) (S)-Malate <=> Pyruvate. (S)-Malate + NAD+ <=> Pyruvate + CO2 + NADH + H+ (R00214, EC 1.1.1.39). Catalysed by malate dehydrogenase (decarboxylating): 111906043, 111912885, NAD-ME2 (111916924), 111921407.
(6) Pyruvate <=> L-Alanine. L-Alanine + 2-Oxoglutarate <=> Pyruvate + L-Glutamate (R00258, EC 2.6.1.2). Catalysed by alanine transaminase: 111888347, 111906882, ALAAT2 (111910370); glutamate--glyoxylate aminotransferase: AOAT2.
(7) L-Alanine <=> Pyruvate. Reaction R00258 (111888347, 111906882, ALAAT2, AOAT2), as in step 6 of reaction sequence 6.
(8) Pyruvate => Phosphoenolpyruvate. ATP + Pyruvate + Orthophosphate <=> AMP + Phosphoenolpyruvate + Diphosphate (R00206, EC 2.7.9.1). Catalysed by pyruvate, orthophosphate dikinase: PPDK (111915569).

Reaction sequence 7:
(1) Acetyl-CoA + Oxaloacetate <=> Citrate. Reaction R00351 (ATCS, 111886807, 111902469), as in step 1 of reaction sequence 5.
(2) Citrate => cis-Aconitate. Reaction R01325 (LOC111902573, LOC111912755, LOC111919088), as in step 2 of reaction sequence 5.
(3) cis-Aconitate => Isocitrate. Reaction R01900 (LOC111902573, LOC111912755, LOC111919088), as in step 2 of reaction sequence 5.
(4) Isocitrate => Glyoxylate. Isocitrate <=> Succinate + Glyoxylate (R00479, EC 4.1.3.1). Catalysed by isocitrate/methylisocitrate lyase: ICL (111903705).
(5) Acetyl-CoA + Glyoxylate <=> (S)-Malate. (S)-Malate + CoA <=> Acetyl-CoA + H2O + Glyoxylate (R00472, EC 2.3.3.9). Catalysed by malate synthase: MLS (111880531).
(6) (S)-Malate <=> Oxaloacetate. Reaction R00342 (111883301, 111896027, LOC111877758, LOC111881009, LOC111885116, MMDH1, LOC111921241), as in step 10 of reaction sequence 5.

Reaction sequence 8:
(1) Phosphoenolpyruvate => Oxaloacetate. Reaction R00345 (LOC111889306, LOC111893411, PPC4, LOC111913734), as in step 1 of reaction sequence 6.
(2) Oxaloacetate <=> (S)-Malate. (S)-Malate + NADP+ <=> Oxaloacetate + NADPH + H+ (R00343, EC 1.1.1.82). Catalysed by malate dehydrogenase (NADP+): 111911144.
(3) (S)-Malate <=> Pyruvate + CO2. (S)-Malate + NADP+ <=> Pyruvate + CO2 + NADPH + H+ (R00216, EC 1.1.1.40). Catalysed by malate dehydrogenase (oxaloacetate-decarboxylating)(NADP+): 111877589, 111900083, 111905281, 111907937, 111908011.
(4) Pyruvate => Phosphoenolpyruvate. Reaction R00206 (PPDK), as in step 8 of reaction sequence 6.

Reaction sequence 9:
(1) Glycine + Lipoylprotein <=> [Protein]-S8-aminomethyldihydrolipoyllysine + CO2 (R03425, EC 1.4.4.2). Catalysed by glycine cleavage system P protein (glycine dehydrogenase): 111883291, GLDP1.
(2) [Protein]-S8-aminomethyldihydrolipoyllysine + Tetrahydrofolate <=> Dihydrolipoylprotein + 5,10-Methylenetetrahydrofolate + Ammonia (R04125, EC 2.1.2.10). Catalysed by glycine cleavage system T protein (aminomethyltransferase): LOC111890942.
(3) Dihydrolipoylprotein => Lipoylprotein. Dihydrolipoylprotein + NAD+ <=> Lipoylprotein + NADH + H+ (R03815, EC 1.8.1.4). Catalysed by dihydrolipoyl dehydrogenase: LOC111882212, LOC111890754, LOC111890875, LOC111909218.
(4) From the substrate of step 2: Glycine + Tetrahydrofolate => Ammonia + 5,10-Methylenetetrahydrofolate. Reaction R01221 (111883291, GLDP1, LOC111882212, LOC111890754, LOC111890875, LOC111909218, LOC111890942, 111883680, 111907362, 111909702), as in step 10 of reaction sequence 2.

Reaction sequence 10:
(1) 3-Phospho-D-glycerate => 3-Phosphonooxypyruvate. 3-Phospho-D-glycerate + NAD+ <=> 3-Phosphonooxypyruvate + NADH + H+ (R01513, EC 1.1.1.95). Catalysed by D-3-phosphoglycerate dehydrogenase / 2-oxoglutarate reductase: 111877306, 111913909.
(2) 3-Phosphonooxypyruvate => O-Phospho-L-serine. O-Phospho-L-serine + 2-Oxoglutarate <=> 3-Phosphonooxypyruvate + L-Glutamate (R04173, EC 2.6.1.52). Catalysed by phosphoserine aminotransferase: 111911123.
(3) O-Phospho-L-serine => L-Serine. O-Phospho-L-serine + H2O <=> L-Serine + Orthophosphate (R00582, EC 3.1.3.3). Catalysed by phosphoserine phosphatase: PSP (111901303).

Reaction sequence 11:
(1) L-Serine => O-Acetyl-L-serine. L-Serine + Acetyl-CoA <=> O-Acetyl-L-serine + CoA (R00586, EC 2.3.1.30). Catalysed by serine O-acetyltransferase: LOC111888140 (111888140), LOC111892647 (111892647), LOC111898706 (111898706), LOC111902248 (111902248), LOC111902547 (111902547), LOC111906855 (111906855).
(2) O-Acetyl-L-serine + Hydrogen sulfide => L-Cysteine. O-Acetyl-L-serine + Hydrogen sulfide <=> L-Cysteine + Acetate (R00897, EC 2.5.1.47). Catalysed by cysteine synthase: 111881600, 111890748, 111902253, 111916528; L-3-cyanoalanine synthase/ cysteine synthase: CYSC1 (111902665).

Reaction sequence 12 (genes listed for only part of it):
(1) Propanoyl-CoA => Propenoyl-CoA. Propanoyl-CoA + Oxygen <=> Propenoyl-CoA + Hydrogen peroxide (R12356, EC 1.3.3.6). Catalysed by acyl-CoA oxidase: ACX2 (111876616), ACX1 (111882962), ACX4 (111908625), LOC111914674 (111914674).
(2) Propenoyl-CoA => 3-Hydroxypropionyl-CoA. Reaction R03045. No gene is listed for this step.
(3) 3-Hydroxypropionyl-CoA => 3-Hydroxypropanoate. 3-Hydroxypropanoate + CoA <=> 3-Hydroxypropionyl-CoA + H2O (R03158, EC 3.1.2.4). Catalysed by 3-hydroxyisobutyryl-CoA hydrolase: LOC111889996 (111889996), LOC111895539 (111895539), LOC111897950 (111897950), LOC111899234 (111899234), LOC111905998 (111905998), LOC111912524 (111912524), LOC111913834 (111913834), LOC111913846 (111913846), LOC111913847 (111913847), LOC111914013 (111914013).
(4) 3-Hydroxypropanoate => 3-Oxopropanoate. 3-Hydroxypropanoate + NAD+ <=> 3-Oxopropanoate + NADH + H+ (R01608, EC 1.1.1.59). Catalysed by 3-hydroxyisobutyrate/3-hydroxypropionate dehydrogenase: 111878357.
(5) 3-Oxopropanoate => Acetyl-CoA. 3-Oxopropanoate + CoA + NAD+ <=> Acetyl-CoA + CO2 + NADH + H+ (R00705, EC 1.2.1.18, 1.2.1.27). Catalysed by malonate-semialdehyde dehydrogenase (acetylating) / methylmalonate-semialdehyde dehydrogenase: ALDH6B2 (111911479), 111913277. Alternatively: 3-Oxopropanoate + CoA + NADP+ <=> Acetyl-CoA + CO2 + NADPH + H+ (R00706, EC 1.2.1.18). Catalysed by malonate-semialdehyde dehydrogenase (acetylating) / methylmalonate-semialdehyde dehydrogenase: ALDH6B2, 111913277.

Further reactions:
* Acetyl-CoA => Malonyl-CoA. ATP + Acetyl-CoA + HCO3- <=> ADP + Orthophosphate + Malonyl-CoA (R00742, EC 6.4.1.2). Catalysed by acetyl-CoA carboxylase, biotin carboxylase subunit: CAC2 (111914647); acetyl-CoA carboxylase carboxyl transferase subunit alpha: CAC3 (111906760); acetyl-CoA carboxylase carboxyl transferase subunit beta: 122195724, LOC122197375 (122197375), 128126401, LOC128127048 (128127048), 128129014, 128129522, 128129552, 128132742, 128133220, 128133465, accD (3772810); acetyl-CoA carboxylase biotin carboxyl carrier protein: 111891077, 111910491.
* Succinate semialdehyde <=> 4-Hydroxybutanoic acid. 4-Hydroxybutanoic acid + NADP+ <=> Succinate semialdehyde + H+ + NADPH (R09281, EC 1.1.1.-). Catalysed by glyoxylate/succinic semialdehyde reductase: GLYR1, GLYR2.
* Acetoacetyl-CoA <=> Acetyl-CoA. 2 Acetyl-CoA <=> CoA + Acetoacetyl-CoA (R00238, EC 2.3.1.9). Catalysed by acetyl-CoA C-acetyltransferase: 111900486, AACT1 (111912655), 111918670.
* Acetate => Acetyl-CoA. ATP + Acetate + CoA <=> AMP + Diphosphate + Acetyl-CoA (R00235, EC 6.2.1.1). Catalysed by acetyl-CoA synthetase: LOC111888574 (111888574), ACS (111894960); acetate/butyrate---CoA ligase: AAE7 (111915365).
* Formate + Tetrahydrofolate => 10-Formyltetrahydrofolate. Tetrahydrofolate + Formate + ATP <=> ADP + Orthophosphate + 10-Formyltetrahydrofolate (R00943, EC 6.3.4.3). Catalysed by formate--tetrahydrofolate ligase: LOC111887867 (111887867), LOC111899820 (111899820).
* 5,10-Methylenetetrahydrofolate => 5-Methyltetrahydrofolate. 5-Methyltetrahydrofolate + NAD+ <=> 5,10-Methylenetetrahydrofolate + NADH + H+ (R07168, EC 1.5.1.54). Catalysed by methylenetetrahydrofolate reductase (NADH): 111894633.
* Oxaloacetate => Phosphoenolpyruvate. ATP + Oxaloacetate <=> ADP + Phosphoenolpyruvate + CO2 (R00341, EC 4.1.1.49). Catalysed by phosphoenolpyruvate carboxykinase (ATP): 111877438, 111900240.
* D-Ribose 5-phosphate <=> 5-Phospho-alpha-D-ribose 1-diphosphate. ATP + D-Ribose 5-phosphate <=> AMP + 5-Phospho-alpha-D-ribose 1-diphosphate (R01049, EC 2.7.6.1). Catalysed by ribose-phosphate pyrophosphokinase: LOC111878551 (111878551), LOC111898372 (111898372), LOC111907358 (111907358).
* 2-Oxoglutarate <=> L-Glutamate. L-Glutamate + NADP+ + H2O <=> 2-Oxoglutarate + Ammonia + NADPH + H+ (R00248, EC 1.4.1.3). Catalysed by glutamate dehydrogenase (NAD(P)+): LOC111893255 (111893255), LOC111905862 (111905862).
* Pyruvate => Acetyl-CoA. Pyruvate + CoA + NAD+ <=> Acetyl-CoA + CO2 + NADH + H+ (R00209, EC 1.2.1.104). Catalysed by pyruvate dehydrogenase E1 component subunit alpha: 111888325, 111902033, 111902581; pyruvate dehydrogenase E1 component subunit beta: LOC111880649 (111880649), LOC111889866 (111889866), LOC111898300 (111898300), LOC111912324 (111912324), LOC111914722 (111914722); dihydrolipoyl dehydrogenase: LOC111882212, LOC111890754, LOC111890875, LOC111909218; pyruvate dehydrogenase E2 component (dihydrolipoyllysine-residue acetyltransferase): EMB3003 (111898179), LTA3 (111903007), 111910329, LTA2 (111916847).
* Butanoyl-CoA => Crotonoyl-CoA. Butanoyl-CoA + FAD <=> FADH2 + Crotonoyl-CoA (R01175, EC 1.3.3.6). Catalysed by acyl-CoA oxidase: ACX2, ACX1, ACX4, LOC111914674.
* (S)-3-Hydroxybutanoyl-CoA <=> Acetoacetyl-CoA. (S)-3-Hydroxybutanoyl-CoA + NADP+ <=> Acetoacetyl-CoA + NADPH + H+ (R01976, EC 1.1.1.157). Catalysed by 3-hydroxybutyryl-CoA dehydrogenase: 111910182.
* D-Glyceraldehyde 3-phosphate => 3-Phospho-D-glycerate. D-Glyceraldehyde 3-phosphate + NADP+ + H2O <=> 3-Phospho-D-glycerate + NADPH + H+ (R01058, EC 1.2.1.9). Catalysed by glyceraldehyde-3-phosphate dehydrogenase (NADP+): ALDH11A3 (111881660), 111881945.
* 2-Oxoglutarate => Succinyl-CoA. 2-Oxoglutarate + CoA + NAD+ <=> Succinyl-CoA + CO2 + NADH + H+ (R08549, EC 1.2.1.105). Catalysed by 2-oxoglutarate dehydrogenase E1 component: LOC111887375, LOC111921714; dihydrolipoyl dehydrogenase: LOC111882212, LOC111890754, LOC111890875, LOC111909218; 2-oxoglutarate dehydrogenase E2 component (dihydrolipoamide succinyltransferase): LOC111907862, LOC111912761.
* alpha-D-Glucose 6-phosphate <=> beta-D-Fructose 6-phosphate (R02740, EC 5.3.1.9). Catalysed by glucose-6-phosphate isomerase: 111890295, PGI1.
* L-Serine => Ammonia + Pyruvate. L-Serine <=> Pyruvate + Ammonia (R00220, EC 4.3.1.19). Catalysed by threonine dehydratase: LOC111894073 (111894073), LOC111906545 (111906545).
* Formate => CO2. Formate + NAD+ <=> H+ + CO2 + NADH (R00519, EC 1.17.1.9). Catalysed by formate dehydrogenase: FDH (111876437).
* D-Gluconic acid => 6-Phospho-D-gluconate. ATP + D-Gluconic acid <=> ADP + 6-Phospho-D-gluconate (R01737, EC 2.7.1.12). Catalysed by gluconokinase: LOC111892506 (111892506), LOC111900956 (111900956).
* Formaldehyde => Formate. S-(Hydroxymethyl)glutathione + NAD+ <=> S-Formylglutathione + NADH + H+ (R06983, EC 1.1.1.284). Catalysed by S-(hydroxymethyl)glutathione dehydrogenase / alcohol dehydrogenase: LOC111899405 (111899405), LOC111905611 (111905611), HOT5 (111909854), LOC111914238 (111914238), LOC111914322 (111914322), LOC111914323 (111914323).
* Formamide => Formate + Ammonia. Formamide + H2O <=> Formate + Ammonia (R00524, EC 3.5.1.49). Catalysed by formamidase: LOC111902776 (111902776).

Name of this pathway: Carbon metabolism - Lactuca sativa (garden lettuce)
KEGG pathway lsv01200
Class: Pathway map

Modules complete in this genome:
* Serine biosynthesis, glycerate-3P => serine (M00020)
* Cysteine biosynthesis, serine => cysteine (M00021)
* Citrate cycle, first carbon oxidation, oxaloacetate => 2-oxoglutarate (M00010)
* Citrate cycle, second carbon oxidation, 2-oxoglutarate => oxaloacetate (M00011)
* Glyoxylate cycle (M00012)
* Glycolysis, core module involving three-carbon compounds (M00002)
* Pentose phosphate pathway (Pentose phosphate cycle) (M00004)
* PRPP biosynthesis, ribose-5P => PRPP (M00005)
* Pentose phosphate pathway, oxidative phase, glucose-6P => ribulose-5P (M00006)
* Glycolysis (Embden-Meyerhof pathway), glucose => pyruvate (M00001)
* Pentose phosphate pathway, non-oxidative phase, fructose-6P => ribose-5P (M00007)
* Citrate cycle (TCA cycle, Krebs cycle) (M00009)
* C4-dicarboxylic acid cycle, phosphoenolpyruvate carboxykinase type (M00170)
* C4-dicarboxylic acid cycle, NAD - malic enzyme type (M00171)
* C4-dicarboxylic acid cycle, NADP - malic enzyme type (M00172)
* Glycine cleavage system (M00621)
* Photorespiration (M00532)
* CAM (Crassulacean acid metabolism), dark (M00168)
* Pyruvate oxidation, pyruvate => acetyl-CoA (M00307)
* Reductive pentose phosphate cycle (Calvin cycle) (M00165)
* CAM (Crassulacean acid metabolism), light (M00169)
